One subsystem of AGORA2 Escherichia coli ABU 83972, a genome-scale metabolic model of Escherichia coli ABU 83972, version 2.01: 20 reactions and 13 genes.

1. adenosylcobinamide-phosphate synthase, EC 6.3.1.10
   adenosyl-cobyric acid + 1-Aminopropan-2-ol + ATP → Adenosyl cobinamide + ADP + H+ + phosphate  (cytosol)
   Genes: 655817.3.1394.peg

2. Adenosyl cobinamide kinase, EC 2.7.1.156
   Adenosyl cobinamide + ATP → Adenosyl cobinamide phosphate + ADP + H+  (cytosol)
   Genes: ECABU_RS11600 or (WP_000951859.1 or ECABU_RS00340)

3. Adenosyl cobinamide phosphate guanyltransferase, EC 2.7.1.156
   Adenosyl cobinamide phosphate + GTP + H+ → Adenosine-GDP-cobinamide + Diphosphate  (cytosol)
   Genes: 655817.3.2390_35.peg

4. Adenosylcobalamin 5-phosphate synthase, EC 3.1.3.73
   Adenosine-GDP-cobinamide + N1-(alpha-D-ribosyl)-5,6-dimethylbenzimidazole → Adenosylcobalamin + GMP + H+  (cytosol)
   Genes: 655817.3.2389_37.peg

5. cob(I)alamin adenosyltransferase, EC 2.5.1.17
   ATP + Cob(I)alamin + H+ ⇌ Adenosylcobalamin + triphosphate(5-)  (cytosol)

6. Cobinamide adenyltransferase, EC 2.5.1.17
   ATP + Cobinamide + H+ ⇌ Adenosyl cobinamide + triphosphate(5-)  (cytosol)
   Genes: ECABU_RS07845

7. Adenosyl cobinamide kinase (GTP), EC 2.7.1.156
   Adenosyl cobinamide + GTP → Adenosyl cobinamide phosphate + GDP + H+  (cytosol)
   Genes: ECABU_RS11600 or (ECABU_RS00340 or WP_000951859.1)

8. adenosylcobinamide-phosphate synthase, EC 6.3.1.10
   adenosyl-cobyric acid + D-1-Aminopropan-2-ol O-phosphate + ATP → Adenosyl cobinamide phosphate + ADP + H+ + phosphate  (cytosol)
   Genes: 655817.3.1394.peg

9. precorrin-4 C11-methyltransferase, EC 2.1.1.133
   S-Adenosyl-L-methionine + cobalt-precorrin 4 → S-Adenosyl-L-homocysteine + cobalt-precorrin 5 + H+  (cytosol)

10. S adenosyl L methionine precorrin 1 C methyltransferase
   S-Adenosyl-L-methionine + Precorrin 1 ⇌ S-Adenosyl-L-homocysteine + dihydrosirohydrochlorin  (cytosol)
   Genes: ECABU_RS19085

11. S adenosyl L methionine uroporphyrinogen III C methyltransferase
   S-Adenosyl-L-methionine + Uroporphyrinogen III ⇌ S-Adenosyl-L-homocysteine + H+ + Precorrin 1  (cytosol)
   Genes: ECABU_RS19085

12. sirohydrochlorin dehydrogenase (NAD), EC 1.3.1.76, 2.1.1.107
   dihydrosirohydrochlorin + NAD+ → H+ + NADH + sirohydrochlorin  (cytosol)
   Genes: 655817.3.3948_1_2.peg or 655817.3.3948_1_2.peg

13. sirohydrochlorin ferrochelatase, EC 2.1.1.107, 1.3.1.76, 4.99.1.4
   Fe2+ + sirohydrochlorin → 3 H+ + Siroheme  (cytosol)
   Genes: ECABU_RS19085

14. precorrin-5 C1-methyltransferase, EC 2.1.1.-
   S-Adenosyl-L-methionine + cobalt-precorrin 5 + H2O → Acetaldehyde + S-Adenosyl-L-homocysteine + cobalt-precorrin 6 + H+  (cytosol)

15. Oxygen Independent coproporphyrinogen-III oxidase, EC 1.3.99.22
   2 S-Adenosyl-L-methionine + Coproporphyrinogen III → 2 CO2 + 2 5-Deoxyadenosine + 2 L-methionine + Protoporphyrinogen IX  (cytosol)
   Genes: ECABU_RS22040

16. protoporphyrinogen oxidase (anaerobic), EC 1.3.3.4
   3 Fumarate + Protoporphyrinogen IX → Protoporphyrin + 3 Succinate  (cytosol)
   Genes: ECABU_RS21955

17. cob(II)yrinic acid a,c-diamide reductase, EC 1.16.8.1
   2 Cob(II)yrinate a,c diamide + NADH → 2 Cob(I)yrinate a,c diamide + H+ + NAD+  (cytosol)

18. cob(I)yrinic acid a,c-diamide adenosyltransferase, EC 2.5.1.17
   ATP + Cob(I)yrinate a,c diamide + H+ → Adenosyl cobyrinate diamide + triphosphate(5-)  (cytosol)
   Genes: 655817.3.1625_31.peg

19. L threonine kinase, EC 2.7.1.177
   ATP + L-threonine → ADP + H+ + L-Threonine O-3-phosphate  (cytosol)

20. alpha-ribazole 5-phosphate phosphatase, EC 3.1.3.-
   N1-(5-Phospho-alpha-D-ribosyl)-5,6-dimethylbenzimidazole + H2O → phosphate + N1-(alpha-D-ribosyl)-5,6-dimethylbenzimidazole  (cytosol)
   Genes: ECABU_RS03435

Genes: 655817.3.2390_35.peg, 655817.3.1394.peg, ECABU_RS11600, WP_000951859.1, ECABU_RS00340, 655817.3.2389_37.peg, ECABU_RS07845, ECABU_RS22040, 655817.3.1625_31.peg, ECABU_RS19085, ECABU_RS21955, ECABU_RS03435, 655817.3.3948_1_2.peg

Subsystem: Vitamin B12 metabolism